One subsystem of EMBL GEMs Actinomyces radingae DSM 9169, a genome-scale metabolic model of Actinomyces radingae DSM 9169: 74 reactions and 42 genes.
The model file names no subsystems; reactions are grouped by the subsystem or pathway that their identifiers have in BiGG, VMH, KEGG or MetaCyc, so a group may be only a fragment of its pathway.

- Adenosine + H+ + H2O → Inosine + Ammonium in the cytosol. Adenosine deaminase (EC 3.5.4.4), encoded by WP_092648313.1 or WP_092649136.1.
- H2O + Inosine → Hypoxanthine + D-Ribose in the cytosol. Inosine hydrolase (EC 3.2.2.8), encoded by WP_092648307.1.
- Hypoxanthine + 5-Phospho-alpha-D-ribose 1-diphosphate → IMP + Diphosphate in the cytosol. Hypoxanthine phosphoribosyltransferase (Hypoxanthine) (EC 2.4.2.8), encoded by WP_058237226.1 or WP_058237520.1.
- Inosine + Phosphate ⇌ Hypoxanthine + Alpha-D-Ribose 1-phosphate in the cytosol. Purine-nucleoside phosphorylase (Inosine) (EC 2.4.2.15), encoded by WP_058236164.1 or WP_092648499.1.
- Deoxyinosine + Phosphate ⇌ 2-Deoxy-D-ribose 1-phosphate + Hypoxanthine in the cytosol. Purine-nucleoside phosphorylase (Deoxyinosine) (EC 2.4.2.4), encoded by WP_058236164.1 or WP_092648499.1.
- Deoxyuridine + Phosphate ⇌ 2-Deoxy-D-ribose 1-phosphate + Uracil in the cytosol. Deoxyuridine phosphorylase (EC 2.4.2.4), encoded by WP_092648499.1.
- Deoxyadenosine + Phosphate ⇌ 2-Deoxy-D-ribose 1-phosphate + Adenine in the cytosol. Purine-nucleoside phosphorylase (Deoxyadenosine) (EC 2.4.2.1), encoded by WP_058236164.1 or WP_092648499.1.
- Deoxyguanosine + Phosphate ⇌ 2-Deoxy-D-ribose 1-phosphate + Guanine in the cytosol. Purine-nucleoside phosphorylase (Deoxyguanosine) (EC 2.4.2.4), encoded by WP_058236164.1 or WP_092648499.1.
- Phosphate + Thymidine ⇌ 2-Deoxy-D-ribose 1-phosphate + Thymine in the cytosol. Thymidine phosphorylase (EC 2.4.2.4), encoded by WP_092648263.1.
- Guanine + 5-Phospho-alpha-D-ribose 1-diphosphate → GMP + Diphosphate in the cytosol. Guanine phosphoribosyltransferase (EC 2.4.2.8), encoded by WP_058237226.1 or WP_058237520.1 or WP_070727295.1.
- ATP + GMP ⇌ ADP + GDP in the cytosol. Guanylate kinase (GMP:ATP) (EC 2.7.4.8), encoded by WP_058236914.1.
- Guanosine + Phosphate ⇌ Guanine + Alpha-D-Ribose 1-phosphate in the cytosol. Purine-nucleoside phosphorylase (Guanosine) (EC 2.4.2.15), encoded by WP_058236164.1 or WP_092648499.1.
- Adenosine + Phosphate ⇌ Adenine + Alpha-D-Ribose 1-phosphate in the cytosol. Purine-nucleoside phosphorylase (Adenosine) (EC 2.4.2.1), encoded by WP_058236164.1 or WP_092648499.1.
- Adenine + 5-Phospho-alpha-D-ribose 1-diphosphate → AMP + Diphosphate in the cytosol. Adenine phosphoribosyltransferase (EC 2.4.2.8), encoded by WP_070727295.1.
- Phosphate + Xanthosine ⇌ Alpha-D-Ribose 1-phosphate + Xanthine in the cytosol. Purine-nucleoside phosphorylase (Xanthosine) (EC 2.4.2.1), encoded by WP_058236164.1 or WP_092648499.1.
- Phosphate + Uridine ⇌ Alpha-D-Ribose 1-phosphate + Uracil in the cytosol. Pyrimidine-nucleoside phosphorylase (uracil) (EC 2.4.2.3), encoded by WP_092648764.1.
- 5-Phospho-alpha-D-ribose 1-diphosphate + Uracil → Diphosphate + UMP in the cytosol. Uracil phosphoribosyltransferase (EC 2.4.2.9), encoded by WP_070727319.1 or WP_070728044.1.
- ATP + UMP ⇌ ADP + UDP in the cytosol. UMP kinase (EC 2.7.4.4), encoded by WP_070727396.1 or WP_070727636.1 or WP_092648580.1.
- 5-Phospho-alpha-D-ribose 1-diphosphate + Xanthine → Diphosphate + Xanthosine 5'-phosphate in the cytosol. Xanthine phosphoribosyltransferase (EC 2.4.2.8), encoded by WP_058237520.1.
- AMP + ATP ⇌ 2 ADP in the cytosol. Adenylate kinase (EC 2.7.4.3), encoded by WP_082628568.1.
- AMP + GTP ⇌ ADP + GDP in the cytosol. Adentylate kinase (GTP) (EC 2.7.4.4), encoded by WP_082628568.1.
- Adenosine + ATP → ADP + AMP + H+ in the cytosol. Adenosine kinase (EC 2.7.1.74), encoded by WP_082628568.1.
- ATP + H+ + H2O → ITP + Ammonium in the cytosol. ATP amine hydrolysis (spontaneous) (EC 3.5.4.18), spontaneous (no gene).
- AMP + ITP ⇌ ADP + IDP in the cytosol. Adentylate kinase (ITP), encoded by WP_082628568.1.
- H2O + ITP → H+ + IDP + Phosphate in the cytosol. Nucleoside-triphosphatase (ITP) (EC 3.6.1.5), encoded by WP_058237828.1.
- H2O + ITP → H+ + IMP + Diphosphate in the cytosol. Nucleoside triphosphate pyrophosphorylase (itp) (EC 3.6.1.8), encoded by WP_070725657.1.
- Cytosine + H+ + H2O → Ammonium + Uracil in the cytosol. Cytosine deaminase (EC 3.5.4.1), encoded by WP_092649039.1.
- Cytidine + H+ + H2O → Ammonium + Uridine in the cytosol. Cytidine deaminase (EC 3.5.4.5), encoded by WP_092648262.1.
- ATP + Uridine → ADP + H+ + UMP in the cytosol. Uridine kinase  ATPUridine (EC 2.7.1.48), encoded by WP_058237521.1.
- GTP + Uridine → GDP + H+ + UMP in the cytosol. Uridine kinase (GTP:Uridine) (EC 2.7.1.48), encoded by WP_058237521.1.
- ATP + Cytidine → ADP + CMP + H+ in the cytosol. ATP:cytidine 5'-phosphotransferase (EC 2.7.1.48), encoded by WP_058237521.1.
- Cytidine + GTP → CMP + GDP + H+ in the cytosol. Cytidine kinase (GTP) (EC 2.7.1.48), encoded by WP_058237521.1.
- ATP + CMP ⇌ ADP + CDP in the cytosol. Cytidylate kinase (CMP) (EC 2.7.4.25), encoded by WP_070727636.1 or WP_092648580.1.
- ATP + CDP ⇌ ADP + CTP in the cytosol. Nucleoside-diphosphate kinase (ATP:CDP) (EC 2.7.4.6), encoded by WP_070727201.1.
- CTP + H2O → CDP + H+ + Phosphate in the cytosol. Nucleoside-triphosphatase (CTP) (EC 3.6.1.5), encoded by WP_058237828.1.
- CDP + Reduced thioredoxin → DCDP + H2O + Oxidized thioredoxin in the cytosol. Ribonucleoside-diphosphate reductase (CDP) (EC 1.17.4.1), encoded by WP_058237418.1 or (WP_058237672.1 and WP_092649035.1).
- ATP + DCMP ⇌ ADP + DCDP in the cytosol. Cytidylate kinase (dCMP) (EC 2.7.4.25), encoded by WP_092648580.1.
- ATP + DCDP ⇌ ADP + DCTP in the cytosol. Nucleoside-diphosphate kinase (ATP:dCDP) (EC 2.7.4.6), encoded by WP_070727201.1.
- DCTP + H+ + H2O → DUTP + Ammonium in the cytosol. DCTP deaminase (EC 3.5.4.13), encoded by WP_058237351.1.
- ATP + DUDP ⇌ ADP + DUTP in the cytosol. Nucleoside-diphosphate kinase (ATP:dUDP) (EC 2.7.4.6), encoded by WP_070727201.1.
- DCTP + H2O → DCMP + H+ + Diphosphate in the cytosol. Nucleoside triphosphate pyrophosphorylase (dctp) (EC 3.6.1.65), encoded by WP_058237909.1 or WP_070727794.1.
- CTP + H2O → CMP + H+ + Diphosphate in the cytosol. Nucleoside triphosphate pyrophosphorylase (ctp) (EC 3.6.1.8), encoded by WP_058237909.1 or WP_070727794.1.
- CTP + Reduced thioredoxin → DCTP + H2O + Oxidized thioredoxin in the cytosol. Ribonucleoside triphosphate reductase  CTP (EC 1.17.4.2), encoded by WP_092648906.1.
- Deoxyadenosine + H+ + H2O → Deoxyinosine + Ammonium in the cytosol. Deoxyadenosine deaminase (EC 3.5.4.4), encoded by WP_092648313.1 or WP_092649136.1.
- ATP + DGMP ⇌ ADP + DGDP in the cytosol. Deoxyguanylate kinase (dGMP:ATP) (EC 2.7.4.8), encoded by WP_058236914.1.
- ATP + DGDP ⇌ ADP + DGTP in the cytosol. Nucleoside-diphosphate kinase (ATP:dGDP) (EC 2.7.4.6), encoded by WP_070727201.1.
- DGTP + H2O → Deoxyguanosine + Inorganic triphosphate in the cytosol. Nucleoside triphosphate tripolyhydrolase (EC 3.1.5.1), encoded by WP_092649081.1.
- 2 GTP → 2 Diphosphate + Cyclic diguanosine monophosphate in the cytosol. Diguanylate cyclase, encoded by WP_092648488.1 or WP_092648885.1 or WP_092649026.1.
- ATP + Deoxyuridine → ADP + DUMP + H+ in the cytosol. Deoxyuridine kinase (ATP:Deoxyuridine) (EC 2.7.1.21), encoded by WP_058236617.1.
- DUMP + 5,10-Methylenetetrahydrofolate → 7,8-Dihydrofolate + DTMP in the cytosol. Thymidylate synthase (EC 2.1.1.45), encoded by WP_070725633.1.
- ATP + DTMP ⇌ ADP + DTDP in the cytosol. DTMP kinase (EC 2.7.4.9), encoded by WP_083314566.1.
- ATP + DTDP ⇌ ADP + DTTP in the cytosol. Nucleoside-diphosphate kinase (ATP:dTDP) (EC 2.7.4.6), encoded by WP_070727201.1.
- ATP + DUMP ⇌ ADP + DUDP in the cytosol. Uridylate kinase (dUMP) (EC 2.7.4.9), encoded by WP_083314566.1.
- GTP + 2 H2O → GMP + 2 H+ + 2 Phosphate in the cytosol. GTP diphosphohydrolase (EC 3.6.1.5), encoded by WP_070727408.1.
- GTP + H+ + H2O → Ammonium + XTP in the cytosol. GTP amine hydrolysis (spontaneous), spontaneous (no gene).
- H2O + XTP → H+ + Diphosphate + Xanthosine 5'-phosphate in the cytosol. Nucleoside triphosphate pyrophosphorylase (xtp) (EC 3.6.1.66), encoded by WP_070725657.1.
- H2O + 5-Phosphoguanylyl(3->5)guanosine → 2 GMP + H+ in the cytosol. Linear diguanylate phosphodiesterase, no gene assigned.
- ATP + GDP ⇌ ADP + GTP in the cytosol. Nucleoside-diphosphate kinase (ATP:GDP) (EC 2.7.4.6), encoded by WP_070727201.1.
- ATP + UDP ⇌ ADP + UTP in the cytosol. Nucleoside-diphosphate kinase (ATP:UDP) (EC 2.7.4.6), encoded by WP_070727201.1.
- Reduced thioredoxin + UTP → DUTP + H2O + Oxidized thioredoxin in the cytosol. Ribonucleoside triphosphate reductase  UTP (EC 1.17.4.2), encoded by WP_092648906.1.
- ATP + H+ + Nicotinate D-ribonucleotide ⇌ Deamino-NAD+ + Diphosphate in the cytosol. Nicotinate-nucleotide adenylyltransferase (EC 2.7.7.18), encoded by WP_058236507.1.
- H2O + UMP → Phosphate + Uridine in the periplasm. 5'-nucleotidase (UMP) (EC 3.1.3.5), encoded by WP_092648240.1.
- GTP + H2O → GDP + H+ + Phosphate in the cytosol. Nucleoside-triphosphatase (GTP) (EC 3.6.5.6), encoded by WP_058237828.1.
- GTP + H2O → Guanosine + Inorganic triphosphate in the cytosol. Nucleoside triphosphate tripolyhydrolase, encoded by WP_092649081.1.
- ADP + Reduced thioredoxin → DADP + H2O + Oxidized thioredoxin in the cytosol. Ribonucleoside-diphosphate reductase (ADP) (EC 1.17.4.1), encoded by WP_058237418.1.
- ATP + DAMP ⇌ ADP + DADP in the cytosol. Deoxyadenylate kinase (EC 2.7.4.3), encoded by WP_082628568.1 or WP_082628699.1.
- ATP + DADP ⇌ ADP + DATP in the cytosol. Nucleoside-diphosphate kinase (ATP:dADP) (EC 2.7.4.6), encoded by WP_070727201.1.
- DATP + H2O → DAMP + H+ + Diphosphate in the cytosol. Nucleoside triphosphate pyrophosphorylase (datp) (EC 3.6.1.19), encoded by WP_070726611.1.
- GDP + Reduced thioredoxin → DGDP + H2O + Oxidized thioredoxin in the cytosol. Ribonucleoside-diphosphate reductase (GDP) (EC 1.17.4.1), encoded by WP_058237418.1 or (WP_058237672.1 and WP_092649035.1).
- Reduced thioredoxin + UDP → DUDP + H2O + Oxidized thioredoxin in the cytosol. Ribonucleoside-diphosphate reductase (UDP) (EC 1.17.4.1), encoded by WP_058237418.1.
- ATP + Reduced thioredoxin → DATP + H2O + Oxidized thioredoxin in the cytosol. Ribonucleoside triphosphate reductase  ATP (EC 1.17.4.2), encoded by WP_092648906.1.
- GTP + Reduced thioredoxin → DGTP + H2O + Oxidized thioredoxin in the cytosol. Ribonucleoside triphosphate reductase  GTP (EC 1.17.4.2), encoded by WP_092648906.1.
- ATP + Thymidine → ADP + DTMP + H+ in the cytosol. Thymidine kinase (ATP:thymidine) (EC 2.7.1.21), encoded by WP_058236617.1.
- H2O + Xanthosine → D-Ribose + Xanthine in the cytosol. Xanthosine hydrolase (EC 3.2.2.1), encoded by WP_092648307.1.

Genes: WP_092648313.1, WP_092649136.1, WP_082628568.1, WP_070727295.1, WP_092649039.1, WP_092648262.1, WP_058237521.1, WP_070727636.1, WP_092648580.1, WP_082628699.1, WP_058237351.1, WP_058236914.1, WP_092648488.1, WP_092648885.1, WP_092649026.1, WP_083314566.1, WP_058236617.1, WP_092648499.1, WP_070727408.1, WP_058237226.1, WP_058237520.1, WP_092648307.1, WP_070727201.1, WP_058236507.1, WP_092648240.1, WP_058237828.1, WP_070725657.1, WP_058237909.1, WP_070727794.1, WP_070726611.1, WP_092649081.1, WP_058236164.1, WP_092648764.1, WP_058237418.1, WP_058237672.1, WP_092649035.1, WP_092648906.1, WP_092648263.1, WP_070725633.1, WP_070727396.1, WP_070727319.1, WP_070728044.1

Subsystem: Nucleotide Salvage Pathway